Purine catabolism in Lactobacillus jensenii 1153
Subsystem of AGORA 1.03 Lactobacillus jensenii 1153, a genome-scale metabolic model of Lactobacillus jensenii 1153. It holds 4 reactions and 6 genes.

reaction | equation | compartment | EC | gene rule | PMID
Adenosine Deaminase | Adenosine + H2O + H+ -> Inosine + Ammonium | cytosol | 3.5.4.4 | g.1482.peg.422 | -
adenosine hydrolase | Adenosine + H2O -> Adenine + D-ribose | cytosol | 3.2.2.1, 3.2.2.7, 3.2.2.8 | g.1482.peg.1338 or g.1482.peg.274 or g.1482.peg.1415 | -
Guanine Deaminase | Guanine + H2O + H+ -> Ammonium + Xanthine | cytosol | 3.5.4.3 | g.1482.peg.422 | -
xanthine phosphoribosyltransferase | 5-Phospho-alpha-D-ribose 1-diphosphate + Xanthine -> Diphosphate + Xanthosine 5-phosphate | cytosol | 2.4.2.22, 2.4.2.8 | g.1482.peg.574 or g.1482.peg.1249 | -